One subsystem of Path2Models BMID000000141128, a genome-scale metabolic model of Pantoea sp. (strain At-9b): 50 reactions and 75 genes.
The model assigns no subsystems; reactions are grouped by the KEGG pathway of their KEGG reaction, so a group may be only a fragment of its pathway. Arrows are two-way because the pipeline did not curate directions.

reaction | equation | compartment | EC | gene rule | PMID
ATP:L-aspartate 4-phosphotransferase | ATP + L-aspartate(1-) <-> 4-phosphonato-L-aspartic acid(2-) + ADP | intracellular | 2.7.2.4 | Pat9b_0238 or Pat9b_0608 or Pat9b_3858 or MetaCyc_GI0L_634_MONOMER or MetaCyc_GI0L_3960_MONOMER or MetaCyc_GI0L_257_MONOMER | -
L-Aspartate-4-semialdehyde:NADP+ oxidoreductase (phosphorylating) | H(+) + 4-phosphonato-L-aspartic acid(2-) + NADPH <-> L-aspartate 4-semialdehyde + NADP(+) + phosphate | intracellular | 1.2.1.11 | Pat9b_0242 or MetaCyc_GI0L_261_MONOMER or MetaCyc_GI0L_2825_MONOMER | -
L-Homoserine:NAD+ oxidoreductase | H(+) + NADH(2-) + L-aspartate 4-semialdehyde <-> L-homoserine zwitterion + NAD(+) | intracellular | 1.1.1.3 | Pat9b_0608 or Pat9b_3858 | -
L-homoserine:NADP+ oxidoreductase | H(+) + L-aspartate 4-semialdehyde + NADPH <-> L-homoserine zwitterion + NADP(+) | intracellular | 1.1.1.3 | Pat9b_0608 or Pat9b_3858 or MetaCyc_GI0L_3960_MONOMER | -
Acetyl-CoA:L-homoserine O-acetyltransferase | CoA + O-acetyl-L-homoserine zwitterion <-> acetyl-CoA(4-) + L-homoserine zwitterion | intracellular | 2.3.1.31 | Pat9b_1576 or Pat9b_4326 or MetaCyc_GI0L_1627_MONOMER | -
acetyl-CoA:L-serine O-acetyltransferase | CoA + O-acetyl-L-serine zwitterion <-> acetyl-CoA(4-) + L-serine | intracellular | 2.3.1.30 | Pat9b_3884 or MetaCyc_GI0L_3986_MONOMER | -
L-Serine hydro-lyase | 2-aminoacrylic acid + H2O <-> L-serine | intracellular | 4.3.1.17 | Pat9b_2233 | -
L-serine hydro-lyase (adding homocysteine; L-cystathionine-forming) | H2O + L-cystathionine dizwitterion <-> homocysteine zwitterion + L-serine | intracellular | 4.2.1.22 | MetaCyc_GI0L_2906_MONOMER or MetaCyc_GI0L_2912_MONOMER | -
5-Methyltetrahydrofolate:L-homocysteine S-methyltransferase | L-methionine zwitterion + (6S)-5,6,7,8-tetrahydrofolate <-> homocysteine zwitterion + 5-methyltetrahydrofolate(2-) | intracellular | 2.1.1.13, 2.1.1.14 | Pat9b_0232 or Pat9b_0177 or Pat9b_0903 or Pat9b_3017 or Pat9b_4141 or Pat9b_4453 or MetaCyc_GI0L_5603_MONOMER or MetaCyc_GI0L_5320_MONOMER or MetaCyc_GI0L_251_MONOMER or MetaCyc_GI0L_937_MONOMER | -
L-cystathionine L-homocysteine-lyase (deaminating; pyruvate-forming) | H2O + L-cystathionine dizwitterion <-> homocysteine zwitterion + NH4(+) + pyruvate | intracellular | 4.4.1.8 | Pat9b_1756 or Pat9b_2323 or Pat9b_3362 or MetaCyc_GI0L_3446_MONOMER | -
5-Methyltetrahydropteroyltri-L-glutamate:L-homocysteine S-methyltransferase | homocysteine zwitterion + 5-methyltetrahydropteroyltri-L-glutamate(4-) <-> tetrahydropteroyltri-L-glutamate(4-) + L-methionine zwitterion | intracellular | 2.1.1.14 | Pat9b_0177 or Pat9b_0903 or Pat9b_4141 or Pat9b_4453 or Pat9b_0232 or Pat9b_3017 or MetaCyc_GI0L_5603_MONOMER or MetaCyc_GI0L_5320_MONOMER or MetaCyc_GI0L_251_MONOMER or MetaCyc_GI0L_937_MONOMER or MetaCyc_GI0L_183_MONOMER | -
R07396 | 4-methylthio-2-oxobutanoate + L-glutamate <-> 2-oxoglutarate + L-methionine zwitterion | intracellular | 2.6.1.2, 2.6.1.42, 2.6.1.5, 2.6.1.57, 2.6.1.6, 2.6.1.73 | Pat9b_0302 | -
L-cysteate:2-oxoglutarate aminotransferase | 2-oxoglutarate + L-cysteate(1-) <-> 3-sulfonatopyruvate(2-) + L-glutamate | intracellular | 2.6.1.1 | Pat9b_0400 or Pat9b_1346 or Pat9b_5560 or Pat9b_5718 or MetaCyc_GI0L_1392_MONOMER | -
(R)-2-hydroxyacid:NAD+ oxidoreductase | H(+) + NADH(2-) + 3-sulfonatopyruvate(2-) <-> (R)-3-sulfolactate + NAD(+) | intracellular | 1.1.1.-, 1.1.1.272, 1.1.1.337 | - | -
3-sulfino-L-alanine:2-oxoglutarate aminotransferase | 2-oxoglutarate + 3-sulfino-L-alanine <-> 3-sulfinyl-pyruvate + L-glutamate | intracellular | 2.6.1.-, 2.6.1.1 | Pat9b_0400 or Pat9b_1346 or Pat9b_5560 or Pat9b_5718 | -
L-Cysteine:2-oxoglutarate aminotransferase | 2-oxoglutarate + L-cysteine zwitterion <-> 3-mercaptopyruvate + L-glutamate | intracellular | 2.6.1.1, 2.6.1.3 | Pat9b_0400 or Pat9b_1346 or Pat9b_5560 or Pat9b_5718 | -
3-Mercaptopyruvate:cyanide sulfurtransferase | pyruvate + trioxidosulfanidosulfate(1-) <-> 3-mercaptopyruvate + HSO(3)(-) | intracellular | 2.8.1.2 | Pat9b_2934 or Pat9b_5045 | -
L-cysteine:2-oxoglutarate aminotransferase | 2-oxoglutarate + L-cysteine zwitterion <-> 3-mercaptopyruvate + glutamate(1-) | intracellular | 2.6.1.1 | Pat9b_0400 or Pat9b_1346 or Pat9b_5560 or Pat9b_5718 | -
O-acetyl-L-homoserine acetate-lyase (L-homocysteine forming) | H(+) + thioredoxin + trioxidosulfanidosulfate(1-) + O-acetyl-L-homoserine zwitterion <-> homocysteine zwitterion + thioredoxin disulfide + acetate + HSO(3)(-) | intracellular | 2.5.1.49 | Pat9b_3859 | -
O3-acetyl-L-serine:hydrogen-sulfide 2-amino-2-carboxyethyltransferase | acetate + L-cysteine zwitterion <-> O-acetyl-L-serine zwitterion + hydrogen sulfide | intracellular | 2.5.1.47, 2.5.1.49, 2.5.1.65, 4.2.99.8 | Pat9b_0953 or Pat9b_2837 or Pat9b_2843 or MetaCyc_GI0L_2906_MONOMER or MetaCyc_GI0L_2912_MONOMER | -
O3-Acetyl-L-serine acetate-lyase (adding hydrogen sulfide) | H(+) + S-sulfo-L-cysteine + acetate <-> trioxidosulfanidosulfate(1-) + O-acetyl-L-serine zwitterion | intracellular | 2.5.1.47, 2.5.1.48 | Pat9b_2843 or MetaCyc_GI0L_2906_MONOMER or MetaCyc_GI0L_2912_MONOMER | -
O4-succinyl-L-homoserine:hydrogen sulfide S-(3-amino-3-carboxypropyl)transferase | O-succinyl-L-homoserinate(1-) + hydrogen sulfide <-> homocysteine zwitterion + succinate(2-) | intracellular | 2.5.1.-, 2.5.1.48, 4.2.99.9 | Pat9b_3859 | -
S-Adenosyl-L-methionine:L-homocysteine S-methyltransferase | H(+) + S-adenosyl-L-homocysteine + L-methionine zwitterion <-> homocysteine zwitterion + S-adenosyl-L-methionine | intracellular | 2.1.1.-, 2.1.1.10 | Pat9b_3017 or Pat9b_0177 or Pat9b_0232 or Pat9b_0903 or Pat9b_4141 or Pat9b_4453 or MetaCyc_GI0L_3087_MONOMER | -
S-adenosyl-L-methionine carboxy-lyase [(5-deoxy-5-adenosyl)(3-aminopropyl)methylsulfonium-forming] | H(+) + S-adenosyl-L-methionine <-> CO(2) + S-adenosylmethioninaminium | intracellular | 4.1.1.50 | Pat9b_0713 or MetaCyc_GI0L_739_MONOMER | -
S-adenosylmethioninamine:putrescine 3-aminopropyltransferase | H(+) + spermidine(3+) + 5'-S-methyl-5'-thioadenosine <-> putrescine + S-adenosylmethioninaminium | intracellular | 2.5.1.16 | Pat9b_0714 or MetaCyc_GI0L_740_MONOMER | -
S-adenosylmethioninamine:spermidine 3-aminopropyltransferase | H(+) + 5'-S-methyl-5'-thioadenosine + spermine(4+) <-> spermidine(3+) + S-adenosylmethioninaminium | intracellular | 2.5.1.16, 2.5.1.22 | Pat9b_0714 | -
ATP:L-methionine S-adenosyltransferase | H2O + ATP + L-methionine zwitterion <-> diphosphate(3-) + S-adenosyl-L-methionine + phosphate | intracellular | 2.5.1.6 | Pat9b_3215 or MetaCyc_GI0L_3298_MONOMER | -
S-Adenosyl-L-methionine:DNA (cytosine-5-)-methyltransferase | H(+) + a DNA 5-methylcytosine + S-adenosyl-L-homocysteine <-> DNA-Cytosines + S-adenosyl-L-methionine | intracellular | 2.1.1.37 | Pat9b_2165 or Pat9b_2414 or MetaCyc_GI0L_2472_MONOMER | -
S-(5-deoxy-D-ribos-5-yl)-L-homocysteine homocysteine-lyase [(4S)-4,5-dihydroxypentan-2,3-dione-forming] | homocysteine zwitterion + (S)-4,5-dihydroxypentane-2,3-dione <-> S-(5-deoxy-D-ribos-5-yl)-L-homocysteine zwitterion | intracellular | 4.4.1.21 | Pat9b_3057 or MetaCyc_GI0L_3131_MONOMER | -
S-Adenosyl-L-homocysteine homocysteinylribohydrolase | adenine + S-(5-deoxy-D-ribos-5-yl)-L-homocysteine zwitterion <-> S-adenosyl-L-homocysteine + H2O | intracellular | 3.2.2.9 | Pat9b_0740 or MetaCyc_GI0L_766_MONOMER | -
Trimethylaminoacetate:L-homosysteine S-methyltransferase | homocysteine zwitterion + betaine <-> N,N-dimethylglycine zwitterion + L-methionine zwitterion | intracellular | 2.1.1.5 | Pat9b_0177 or Pat9b_0232 or Pat9b_0903 or Pat9b_3017 or Pat9b_4141 or Pat9b_4453 | -
L-methionine methanethiol-lyase (deaminating;2-oxobutanoate-forming) | H2O + L-methionine zwitterion <-> NH4(+) + 2-oxobutanoate + methanethiol | intracellular | 4.4.1.11 | Pat9b_0717 | -
O-Succinyl-L-homoserine succinate-lyase (deaminating; 2-oxobutanoate-forming) | H(+) + H2O + O-succinyl-L-homoserinate(1-) <-> 2 H(+) + NH4(+) + 2-oxobutanoate + succinate(2-) | intracellular | 2.5.1.48, 4.2.99.9 | Pat9b_3859 or MetaCyc_GI0L_3961_MONOMER | -
L-cystathionine cysteine-lyase (deaminating; 2-oxobutanoate-forming) | H2O + L-cystathionine dizwitterion <-> NH4(+) + 2-oxobutanoate + L-cysteine zwitterion | intracellular | 4.4.1.1 | MetaCyc_GI0L_2906_MONOMER | -
L-Cysteine hydrogen-sulfide-lyase (deaminating; pyruvate-forming) | H2O + L-cysteine zwitterion <-> H(+) + NH4(+) + pyruvate + hydrogen sulfide | intracellular | 4.1.99.1, 4.4.1.1, 4.4.1.8 | Pat9b_1756 or Pat9b_2323 or Pat9b_3362 | -
D-cysteine sulfide-lyase (deaminating; pyruvate-forming) | H2O + D-cysteine zwitterion <-> H(+) + NH4(+) + pyruvate + hydrogen sulfide | intracellular | 4.4.1.15 | Pat9b_2367 or Pat9b_5047 or MetaCyc_GI0L_2425_MONOMER | -
O-acetyl-L-homoserine:hydrogen sulfide S-(3-amino-3-carboxypropyl)transferase | O-acetyl-L-homoserine zwitterion + hydrogen sulfide <-> homocysteine zwitterion + acetate | intracellular | 2.5.1.49, 4.2.99.10, 4.2.99.8 | Pat9b_3859 or MetaCyc_GI0L_5603_MONOMER or MetaCyc_GI0L_5320_MONOMER or MetaCyc_GI0L_251_MONOMER or MetaCyc_GI0L_937_MONOMER | -
O-Acetyl-L-homoserine succinate-lyase (adding cysteine) | H(+) + acetate + L-cystathionine dizwitterion <-> L-cysteine zwitterion + O-acetyl-L-homoserine zwitterion | intracellular | 2.5.1.48, 2.5.1.49, 4.2.99.9 | Pat9b_3859 | -
O-Succinyl-L-homoserine succinate-lyase (adding cysteine) | H(+) + succinate(2-) + L-cystathionine dizwitterion <-> L-cysteine zwitterion + O-succinyl-L-homoserinate(1-) | intracellular | 2.5.1.48, 4.2.99.9 | Pat9b_3859 or MetaCyc_GI0L_3961_MONOMER | -
L-Cysteine:oxygen oxidoreductase | H(+) + 3-sulfino-L-alanine <-> dioxygen + L-cysteine zwitterion | intracellular | 1.13.11.20 | MetaCyc_GI0L_2888_MONOMER | -
1,2-dihydroxy-5-(methylthio)pent-1-en-3-one:oxygen oxidoreductase (formate-forming) | H(+) + 4-methylthio-2-oxobutanoate + formate <-> dioxygen + 1,2-dihydroxy-3-keto-5-methylthiopentene | intracellular | 1.13.11.54 | Pat9b_0811 or MetaCyc_GI0L_844_MONOMER | -
1,2-dihydroxy-5-(methylthio)pent-1-en-3-one:oxygen oxidoreductase (formate- and CO-forming) | H(+) + dioxygen + 1,2-dihydroxy-3-keto-5-methylthiopentene <-> H(+) + 3-(methylthio)propionate + carbon monoxide(1+) + formate | intracellular | 1.13.11.53 | Pat9b_0811 | -
2-hydroxy-5-(methylthio)-3-oxopent-1-enyl phosphate phosphohydrolase | H2O + 5-(methylsulfanyl)-2,3-dioxopentyl phosphate(2-) <-> H(+) + 1,2-dihydroxy-3-keto-5-methylthiopentene + phosphate | intracellular | 3.1.3.77, 3.1.3.87 | Pat9b_0810 or MetaCyc_GI0L_843_MONOMER | -
L-Methionine:oxygen oxidoreductase (deaminating) | H2O + dioxygen + L-methionine zwitterion <-> NH4(+) + hydrogen peroxide + 4-methylthio-2-oxobutanoate | intracellular | 1.4.3.2 | Pat9b_0302 | -
L-Cystine L-Cysteine-lyase (deaminating) | H2O + L-cystine zwitterion <-> NH4(+) + pyruvate + 3-disulfanyl-L-alanine zwitterion | intracellular | 4.4.1.1, 4.4.1.8 | Pat9b_1756 or Pat9b_2323 or Pat9b_3362 | -
Succinyl-CoA:L-homoserine O-succinyltransferase | CoA + O-succinyl-L-homoserinate(1-) <-> L-homoserine zwitterion + succinyl-CoA(5-) | intracellular | 2.3.1.46 | Pat9b_0227 | -
S-methyl-5-thio-D-ribulose-1-phosphate hydro-lyase | H2O + 5-(methylsulfanyl)-2,3-dioxopentyl phosphate(2-) <-> S-methyl-5-thio-D-ribulose 1-phosphate(2-) | intracellular | 4.2.1.109 | Pat9b_0809 or MetaCyc_GI0L_842_MONOMER | -
5-Methylthio-5-deoxy-D-ribose-1-phosphate ketol-isomerase | S-methyl-5-thio-alpha-D-ribose 1-phosphate(2-) <-> S-methyl-5-thio-D-ribulose 1-phosphate(2-) | intracellular | 5.3.1.23 | Pat9b_0812 or MetaCyc_GI0L_845_MONOMER | -
ATP:S5-methyl-5-thio-D-ribose 1-phosphotransferase | H(+) + S-methyl-5-thio-alpha-D-ribose 1-phosphate(2-) + ADP <-> ATP + 5-S-methyl-5-thio-alpha-D-ribofuranose | intracellular | 2.7.1.100 | Pat9b_0813 or MetaCyc_GI0L_846_MONOMER | -
Methylthioadenosine methylthioribohydrolase | adenine + 5-S-methyl-5-thio-alpha-D-ribofuranose <-> 5'-S-methyl-5'-thioadenosine + H2O | intracellular | 3.2.2.16, 3.2.2.9 | Pat9b_0740 or MetaCyc_GI0L_766_MONOMER | -

Genes: Pat9b_0238, Pat9b_0608, Pat9b_3858, MetaCyc_GI0L_634_MONOMER, MetaCyc_GI0L_3960_MONOMER, MetaCyc_GI0L_257_MONOMER, Pat9b_0242, MetaCyc_GI0L_261_MONOMER, MetaCyc_GI0L_2825_MONOMER, Pat9b_0302, Pat9b_0811, MetaCyc_GI0L_844_MONOMER, Pat9b_0809, MetaCyc_GI0L_842_MONOMER, Pat9b_0812, MetaCyc_GI0L_845_MONOMER, Pat9b_0813, MetaCyc_GI0L_846_MONOMER, Pat9b_0740, MetaCyc_GI0L_766_MONOMER, Pat9b_0714, MetaCyc_GI0L_740_MONOMER, Pat9b_0713, MetaCyc_GI0L_739_MONOMER, Pat9b_0232, Pat9b_0177, Pat9b_0903, Pat9b_3017, Pat9b_4141, Pat9b_4453, MetaCyc_GI0L_5603_MONOMER, MetaCyc_GI0L_5320_MONOMER, MetaCyc_GI0L_251_MONOMER, MetaCyc_GI0L_937_MONOMER, Pat9b_1756, Pat9b_2323, Pat9b_3362, MetaCyc_GI0L_3446_MONOMER, MetaCyc_GI0L_183_MONOMER, Pat9b_3215, MetaCyc_GI0L_3298_MONOMER, Pat9b_2165, Pat9b_2414, MetaCyc_GI0L_2472_MONOMER, MetaCyc_GI0L_3087_MONOMER, Pat9b_3057, MetaCyc_GI0L_3131_MONOMER, Pat9b_3859, Pat9b_0717, Pat9b_0810, MetaCyc_GI0L_843_MONOMER, Pat9b_0953, Pat9b_2837, Pat9b_2843, MetaCyc_GI0L_2906_MONOMER, MetaCyc_GI0L_2912_MONOMER, Pat9b_3884, MetaCyc_GI0L_3986_MONOMER, Pat9b_2233, Pat9b_0400, Pat9b_1346, Pat9b_5560, Pat9b_5718, MetaCyc_GI0L_1392_MONOMER, Pat9b_2367, Pat9b_5047, MetaCyc_GI0L_2425_MONOMER, Pat9b_2934, Pat9b_5045, Pat9b_1576, Pat9b_4326, MetaCyc_GI0L_1627_MONOMER, Pat9b_0227, MetaCyc_GI0L_3961_MONOMER, MetaCyc_GI0L_2888_MONOMER

Subsystem: Cysteine and methionine metabolism